One subsystem of AGORA2 Ureaplasma urealyticum serovar 8 str ATCC 27618, a genome-scale metabolic model of Ureaplasma urealyticum serovar 8 str ATCC 27618, version 2.01: 10 reactions and 7 genes.

1. NAD Kinase, EC 2.7.1.23
   ATP + NAD+ => ADP + H+ + NADP+  (cytosol)
   Genes: g.2647.peg.258
   Rhea 18632; KEGG R00104; MetaNetX MNXR101882

2. NAD kinase (dTTP), EC 2.7.1.23
   dTTP + NAD+ => dTDP + H+ + NADP+  (cytosol)
   Genes: g.2647.peg.258
   MetaNetX MNXR94325

3. nicotinamide-nucleotide adenylyltransferase, EC 2.7.7.1, 2.7.7.18
   ATP + H+ + NMN => NAD+ + Diphosphate  (cytosol)
   Genes: g.2647.peg.423
   Rhea 21363; KEGG R00137; MetaNetX MNXR95841

4. NMN phosphatase, EC 3.1.3.2
   ADP + H+ + NMN => ATP + N-Ribosylnicotinamide  (cytosol)
   Genes: g.2647.peg.81
   MetaNetX MNXR4644

5. Purine-Nucleoside Phosphorylase, EC 2.4.2.-, 2.4.2.1
   phosphate + N-Ribosylnicotinamide <=> H+ + Nicotinamide + alpha-D-Ribose 1-phosphate  (cytosol)
   Genes: g.2647.peg.100
   KEGG R02294; MetaNetX MNXR103048

6. nucleotide phosphatase, EC 2.4.2.1
   H+ + Nicotinate + alpha-D-Ribose 1-phosphate <=> Nicotinate D-ribonucleoside + phosphate  (cytosol)
   Genes: g.2647.peg.100
   MetaNetX MNXR3856

7. NAD synthase (nh3), EC 6.3.1.5, 6.3.5.1
   ATP + Deamino-NAD+ + Ammonium => AMP + H+ + NAD+ + Diphosphate  (cytosol)
   Genes: 626095.4.496.peg
   Rhea 21191; KEGG R00189; MetaNetX MNXR101897

8. NAPRTase, EC 2.4.2.11
   H+ + Nicotinate + 5-Phospho-alpha-D-ribose 1-diphosphate => Nicotinate D-ribonucleotide + Diphosphate  (cytosol)
   Genes: g.2647.peg.434
   MetaNetX MNXR101910

9. Nicotinate-Nucleotide Adenylyltransferase, EC 2.7.7.1, 2.7.7.18
   ATP + H+ + Nicotinate D-ribonucleotide => Deamino-NAD+ + Diphosphate  (cytosol)
   Genes: 626095.4.519_4.peg
   Rhea 22863; KEGG R03005; MetaNetX MNXR101978

10. Nicotinate-nucleotide dimethylbenzimidazole phosphoribosyltransferase, EC 2.4.2.21
   5,6-Dimethylbenzimidazole + Nicotinate D-ribonucleotide => N1-(5-Phospho-alpha-D-ribosyl)-5,6-dimethylbenzimidazole + H+ + Nicotinate  (cytosol)
   MetaNetX MNXR3837

Genes: g.2647.peg.258, 626095.4.496.peg, g.2647.peg.434, g.2647.peg.423, g.2647.peg.81, 626095.4.519_4.peg, g.2647.peg.100

Subsystem: NAD metabolism